Model Exported from COBRA Toolbox (llvdrhau/Alquimia_Biorefinery_design_and_optimisation): Exchange (part 3 of 9)
Organism: an organism or community that the file does not name
1301 reactions and 810 genes.

261. UDP-N-acetyl-D-glucosamine 4-epimerase (rxn00295_c0), EC 5.1.3.2, 5.1.3.7
   UDP-N-acetylglucosamine <-> UDP-N-acetyl-D-galactosamine  (cytoplasm)
   Genes: Propionibacterium_acidipropionici_55737.CDS.2269

262. Polysaccharide synthesis (rxnnew64_c0)
   UDP-glucose + UDP-galactose + 0.3 GDP-mannose + UDP-N-acetyl-D-galactosamine + 2 UDP-2,3-diacetamido-2,3-dideoxy-D-mannuronate -> 5 UDP + 0.3 GDP + 5.3 H+ + Polysaccharide  (cytoplasm)
   Genes: BIOMASS

263. Cell wall synthesis (rxnnew67_c0)
   0.289 Polysaccharide + 0.036 Lipomannan + 0.675 Propionibacterium peptidoglycan -> Propionibacterium cell wall  (cytoplasm)
   Genes: BIOMASS

264. isohexadecanoyl-lipoteichoic acid synthesis (n=24), linked, N-acetylglucosamine substituted (rxn10315_c0), EC 2.7.8.-
   24 UDP-N-acetylglucosamine + Isohexadecanoyllipoteichoic acid (n-24), linked, unsubstituted <-> 24 UDP + Isohexadecanoyllipoteichoic acid (n-24), linked, N-acetyl-D-glucosamine  (cytoplasm)
   Genes: Propionibacterium_acidipropionici_55737.CDS.357

265. stearoyl-lipoteichoic acid synthesis (n=24), linked, N-acetylglucosamine substituted (rxn10309_c0), EC 2.7.8.-
   24 UDP-N-acetylglucosamine + Stearoyllipoteichoic acid (n-24), linked, unsubstituted <-> 24 UDP + Stearoyllipoteichoic acid (n-24), linked, N-acetyl-D-glucosamine  (cytoplasm)
   Genes: Propionibacterium_acidipropionici_55737.CDS.357

266. UDP-N-acetylglucosamine-N-acetylmuramyl-(pentapeptide)pyrophosphoryl-undecaprenol N-acetylglucosamine transferase (rxn03408_c0), EC 2.4.1.227
   UDP-N-acetylglucosamine + Undecaprenyl-diphospho-N-acetylmuramoyl-L-alanyl-D-glutamyl-meso-2-6-diaminopimeloyl-D-alanyl-D-alanine <-> UDP + Undecaprenyl-diphospho-N-acetylmuramoyl-N-acetylglucosamine-L-ala-D-glu-meso-2-6-diaminopimeloyl-D-ala-D-ala  (cytoplasm)
   Genes: Propionibacterium_acidipropionici_55737.CDS.3423

267. Peptidoglycan subunit synthesis (rxn10199_c0)
   Undecaprenyl-diphospho-N-acetylmuramoyl-N-acetylglucosamine-L-ala-D-glu-meso-2-6-diaminopimeloyl-D-ala-D-ala + Peptidoglycan polymer (n-1 subunits) <-> Bactoprenyl diphosphate + Peptidoglycan polymer (n subunits)  (cytoplasm)
   Genes: Propionibacterium_acidipropionici_55737.CDS.2303 or Propionibacterium_acidipropionici_55737.CDS.1589 or Propionibacterium_acidipropionici_55737.CDS.2518

268. Undecaprenyl-diphosphate phosphohydrolase (rxn03901_c0), EC 3.6.1.27
   H2O + Bactoprenyl diphosphate -> Phosphate + H+ + Undecaprenylphosphate  (cytoplasm)
   Genes: Propionibacterium_acidipropionici_55737.CDS.1706 or Propionibacterium_acidipropionici_55737.CDS.1900

269. UDPMurAc(oyl-L-Ala-D-gamma-Glu-L-Lys-D-Ala-D-Ala):undecaprenyl- (rxn03904_c0), EC 2.7.8.13
   Undecaprenylphosphate + UDP-N-acetylmuramoyl-L-alanyl-D-glutamyl-6-carboxy-L-lysyl-D-alanyl- D-alanine <-> UMP + Undecaprenyl-diphospho-N-acetylmuramoyl-L-alanyl-D-glutamyl-meso-2-6-diaminopimeloyl-D-alanyl-D-alanine  (cytoplasm)
   Genes: Propionibacterium_acidipropionici_55737.CDS.3420

270. Uridine 5'-monophosphate phosphohydrolase (rxn00708_c0), EC 3.1.3.5
   H2O + UMP -> Phosphate + H+ + Uridine  (cytoplasm)
   Genes: Propionibacterium_acidipropionici_55737.CDS.1873

271. Uridine ion-coupled transport (rxn05199_c0)
   H+ (S_cpd00067_ext) + Uridine (S_cpd00249_ext) <-> H+ (S_cpd00067_c0) + Uridine (S_cpd00249_c0)  (cytoplasm)
   Genes: Transporters_added_without_gene_assignment

272. UDPMurAc(oyl-L-Ala-D-gamma-Glu-L-Lys-D-Ala-D-Ala):undecaprenyl- (rxn03903_c0), EC 2.7.8.13
   Undecaprenylphosphate + UDPMurAc(oyl-L-Ala-D-gamma-Glu-L-Lys-D-Ala-D-Ala) <-> UMP + MurAc(oyl-L-Ala-D-gamma-Glu-L-Lys-D-Ala-D-Ala)-diphospho- undecaprenol  (cytoplasm)
   Genes: Propionibacterium_acidipropionici_55737.CDS.3420

273. UDP-N-acetylglucosamine:undecaprenylphosphate N-acetylglucosamine -1-phosphate transferase (rxn08040_c0), EC 2.7.8.33
   UDP-N-acetylglucosamine + Undecaprenylphosphate <-> UMP + Undecaprenyl diphospho N-acetyl-glucosamine  (cytoplasm)
   Genes: Propionibacterium_acidipropionici_55737.CDS.357

274. ATP:nucleoside-phosphate phosphotransferase (rxn00119_c0), EC 2.7.4.14, 2.7.4.22, 2.7.4.4
   ATP + UMP <-> ADP + UDP  (cytoplasm)
   Genes: Propionibacterium_acidipropionici_55737.CDS.929

275. Undecaprenyl-diphospho-N-acetylmuramoyl-(N-acetylglucosamine)- (rxn03409_c0), EC 6.3.1.2
   ATP + NH3 + Undecaprenyl-diphospho-N-acetylmuramoyl-N-acetylglucosamine-L-ala-D-glu-meso-2-6-diaminopimeloyl-D-ala-D-ala -> ADP + Phosphate + H+ + Undecaprenyl-diphospho-N-acetylmuramoyl-(N-acetylglucosamine)-L-alanyl-D-glutaminyl-meso-2,6-diaminopimeloyl-D-alanyl-D-alanine  (cytoplasm)
   Genes: Propionibacterium_acidipropionici_55737.CDS.3331 or Propionibacterium_acidipropionici_55737.CDS.3340

276. UDP-N-acetyl-D-glucosamine 2-epimerase (rxn00292_c0), EC 3.2.1.183, 5.1.3.14
   H2O + UDP-N-acetylglucosamine -> UDP + N-Acetyl-D-mannosamine  (cytoplasm)
   Genes: Propionibacterium_acidipropionici_55737.CDS.2545

277. N-Acetylneuraminate pyruvate-lyase (pyruvate-phosphorylating) (rxn01316_c0), EC 2.5.1.56, 4.1.3.19
   H2O + Phosphoenolpyruvate + N-Acetyl-D-mannosamine -> Phosphate + H+ + Neu5Ac  (cytoplasm)
   Genes: Propionibacterium_acidipropionici_55737.CDS.2593

278. CTP:N-acylneuraminate cytidylyltransferase (rxn00827_c0), EC 2.7.7.43
   CTP + Neu5Ac -> PPi + CMP-N-acetylneuraminate  (cytoplasm)
   Genes: Propionibacterium_acidipropionici_55737.CDS.2594

279. palmitoyl-lipoteichoic acid synthesis (n=24), linked, N-acetylglucosamine substituted (rxn10307_c0), EC 2.7.8.-
   24 UDP-N-acetylglucosamine + Palmitoyllipoteichoic acid (n-24), linked, unsubstituted <-> 24 UDP + Palmitoyllipoteichoic acid (n-24), linked, N-acetyl-D-glucosamine  (cytoplasm)
   Genes: Propionibacterium_acidipropionici_55737.CDS.357

280. isotetradecanoyl-lipoteichoic acid synthesis (n=24), linked, N-acetylglucosamine substituted (rxn10312_c0), EC 2.7.8.-
   24 UDP-N-acetylglucosamine + Isotetradecanoyllipoteichoic acid (n-24), linked, unsubstituted <-> 24 UDP + Isotetradecanoyllipoteichoic acid (n-24), linked, N-acetyl-D-glucosamine  (cytoplasm)
   Genes: Propionibacterium_acidipropionici_55737.CDS.357

281. isoheptadecanoyl-lipoteichoic acid synthesis (n=24), linked, N-acetylglucosamine substituted (rxn10310_c0), EC 2.7.8.-
   24 UDP-N-acetylglucosamine + Isoheptadecanoyllipoteichoic acid (n-24), linked, unsubstituted <-> 24 UDP + Isoheptadecanoyllipoteichoic acid (n-24), linked, N-acetyl-D-glucosamine  (cytoplasm)
   Genes: Propionibacterium_acidipropionici_55737.CDS.357

282. UDP-N-acetyl-D-glucosamine 2-epimerase (rxn00297_c0), EC 5.1.3.14
   UDP-N-acetylglucosamine <-> UDP-N-acetyl-D-mannosamine  (cytoplasm)
   Genes: Propionibacterium_acidipropionici_55737.CDS.2545

283. anteisopentadecanoyl-lipoteichoic acid synthesis (n=24), linked, N-acetylglucosamine substituted (rxn10314_c0), EC 2.7.8.-
   24 UDP-N-acetylglucosamine + Anteisopentadecanoyllipoteichoic acid (n-24), linked, unsubstituted <-> 24 UDP + Anteisopentadecanoyllipoteichoic acid (n-24), linked, N-acetyl-D-glucosamine  (cytoplasm)
   Genes: Propionibacterium_acidipropionici_55737.CDS.357

284. isopentadecanoyl-lipoteichoic acid synthesis (n=24), linked, N-acetylglucosamine substituted (rxn10313_c0), EC 2.7.8.-
   24 UDP-N-acetylglucosamine + Isopentadecanoyllipoteichoic acid (n-24), linked, unsubstituted <-> 24 UDP + Isopentadecanoyllipoteichoic acid (n-24), linked, N-acetyl-D-glucosamine  (cytoplasm)
   Genes: Propionibacterium_acidipropionici_55737.CDS.357

285. Peptidoglycan synthesis (rxnnew66_c0)
   5.103 ATP + 1.017 Glycine + 0.829 L-Alanine + 1.017 UDP-N-acetylglucosamine + 1.16 D-Glutamate + 1.206 LL-2,6-Diaminopimelate + 0.361 Ala-Ala + 1.075 UDP-MurNAc -> 5.103 ADP + 5.103 Phosphate + 0.361 D-Alanine + Propionibacterium peptidoglycan  (cytoplasm)
   Genes: Propionibacterium_acidipropionici_55737.CDS.3424 and Propionibacterium_acidipropionici_55737.CDS.3421 and Propionibacterium_acidipropionici_55737.CDS.3418 and Propionibacterium_acidipropionici_55737.CDS.3419 and Propionibacterium_acidipropionici_55737.CDS.3420 and Propionibacterium_acidipropionici_55737.CDS.3423

286. D-alanine transport in via proton symport (rxn05494_c0), EC 2.A.3.1.-
   H+ (S_cpd00067_ext) + D-Alanine (S_cpd00117_ext) <-> H+ (S_cpd00067_c0) + D-Alanine (S_cpd00117_c0)  (cytoplasm)
   Genes: Propionibacterium_acidipropionici_55737.CDS.1042

287. D-AlanineD-Alanine ligase (ADP-forming) (rxn00851_c0), EC 6.3.2.4
   ATP + 2 D-Alanine -> ADP + Phosphate + H+ + Ala-Ala  (cytoplasm)
   Genes: Propionibacterium_acidipropionici_55737.CDS.274 or Propionibacterium_acidipropionici_55737.CDS.2123

288. L-Alanine racemase (rxn00283_c0), EC 5.1.1.1
   L-Alanine <-> D-Alanine  (cytoplasm)
   Genes: Propionibacterium_acidipropionici_55737.CDS.1785

289. UDP-N-acetyl-D-glucosamine:NAD+ 6-oxidoreductase (rxn00298_c0), EC 1.1.1.136
   H2O + 2 NAD + UDP-N-acetylglucosamine <-> 2 NADH + 3 H+ + UDP-N-acetyl-D-glucosaminouronate  (cytoplasm)
   Genes: Propionibacterium_acidipropionici_55737.CDS.2542

290. UDP-2,3-diacetamido-2,3-dideoxy-?-D-mannuronate synthesis (rxnnew63_c0)
   NAD + Acetyl-CoA + L-Glutamate + 2-Oxoglutarate + UDP-N-acetyl-D-glucosaminouronate -> NADH + CoA + 2 H+ + UDP-2,3-diacetamido-2,3-dideoxy-D-mannuronate  (cytoplasm)
   Genes: Propionibacterium_acidipropionici_55737.CDS.2545 and Propionibacterium_acidipropionici_55737.CDS.2529 and Propionibacterium_acidipropionici_55737.CDS.2530

291. 3-Oxopropanoate:NAD+ oxidoreductase (decarboxylating, (rxn00501_c0), EC 1.2.1.18, 1.2.1.27
   NAD + CoA + 3-Oxopropanoate <-> NADH + CO2 + Acetyl-CoA  (cytoplasm)
   Genes: Propionibacterium_acidipropionici_55737.CDS.2228 or Propionibacterium_acidipropionici_55737.CDS.2119

292. Acetyl-CoA:carbon-dioxide ligase (ADP-forming) (rxn06673_c0), EC 6.4.1.2
   Acetyl-CoA + Carboxybiotin-carboxyl-carrier protein -> Malonyl-CoA + Holo-[carboxylase]  (cytoplasm)
   Genes: Propionibacterium_acidipropionici_55737.CDS.1099

293. Malonyl-CoA:pyruvate carboxyltransferase (rxn00258_c0), EC 2.1.3.1
   Pyruvate + Malonyl-CoA <-> Acetyl-CoA + Oxaloacetate  (cytoplasm)
   Genes: Propionibacterium_acidipropionici_55737.CDS.2892 and Propionibacterium_acidipropionici_55737.CDS.2893 and Propionibacterium_acidipropionici_55737.CDS.2894 and Propionibacterium_acidipropionici_55737.CDS.2895

294. Citrate oxaloacetate-lyase ((pro-3S)-CH2COO- -> acetyl-CoA) (rxn00256_c0), EC 2.3.3.1, 2.3.3.16, 2.3.3.3
   H2O + Acetyl-CoA + Oxaloacetate -> CoA + H+ + Citrate  (cytoplasm)
   Genes: Propionibacterium_acidipropionici_55737.CDS.825 or Propionibacterium_acidipropionici_55737.CDS.1996

295. citrate hydro-lyase (rxn00973_c0), EC 4.2.1.3
   Citrate <-> Isocitrate  (cytoplasm)
   Genes: Propionibacterium_acidipropionici_55737.CDS.627

296. Isocitrate:NADP+ oxidoreductase (decarboxylating) (rxn01387_c0), EC 1.1.1.42
   NADP + Isocitrate <-> NADPH + H+ + Oxalosuccinate  (cytoplasm)
   Genes: Propionibacterium_acidipropionici_55737.CDS.1135

297. Oxalosuccinate:NADP+ oxidoreductase (decarboxylating) (rxn00199_c0), EC 1.1.1.42, 4.1.1.-
   H+ + Oxalosuccinate -> CO2 + 2-Oxoglutarate  (cytoplasm)
   Genes: Propionibacterium_acidipropionici_55737.CDS.1135

298. N2-Acetyl-L-ornithine:2-oxoglutarate aminotransferase (rxn01637_c0), EC 2.6.1.11
   2-Oxoglutarate + N-Acetylornithine <-> L-Glutamate + 2-Acetamido-5-oxopentanoate  (cytoplasm)
   Genes: Propionibacterium_acidipropionici_55737.CDS.288 or Propionibacterium_acidipropionici_55737.CDS.1117

299. L-Glutamate:NADP+ oxidoreductase (transaminating) (rxn00085_c0), EC 1.4.1.13
   NADP + 2 L-Glutamate <-> NADPH + 2-Oxoglutarate + L-Glutamine + H+  (cytoplasm)
   Genes: Propionibacterium_acidipropionici_55737.CDS.436 and Propionibacterium_acidipropionici_55737.CDS.435

300. 5-Amino-2-oxopentanoate:2-oxoglutarate aminotransferase (rxn02320_c0), EC 2.6.1.9
   2-Oxoglutarate + L-histidinol-phosphate <-> L-Glutamate + imidazole acetol-phosphate  (cytoplasm)
   Genes: Propionibacterium_acidipropionici_55737.CDS.447 or Propionibacterium_acidipropionici_55737.CDS.2205

301. L-Glutamate racemase (rxn00193_c0), EC 5.1.1.3
   L-Glutamate <-> D-Glutamate  (cytoplasm)
   Genes: Propionibacterium_acidipropionici_55737.CDS.1067

302. L-Glutamate:ammonia ligase (ADP-forming) (rxn00187_c0), EC 6.3.1.2
   ATP + NH3 + L-Glutamate -> ADP + Phosphate + L-Glutamine + H+  (cytoplasm)
   Genes: Propionibacterium_acidipropionici_55737.CDS.3331 or Propionibacterium_acidipropionici_55737.CDS.3340

303. rxn05144 (rxn05144_c0)
   L-Glutamine + Glyceraldehyde3-phosphate + D-Ribulose5-phosphate -> 3 H2O + Phosphate + Pyridoxal phosphate + L-Glutamate + 2 H+  (cytoplasm)
   Genes: Propionibacterium_acidipropionici_55737.CDS.789 and Propionibacterium_acidipropionici_55737.CDS.788

304. ATP:pyridoxal 5'-phosphotransferase (rxn00124_c0), EC 2.7.1.35
   ATP + Pyridoxal <-> ADP + Pyridoxal phosphate  (cytoplasm)
   Genes: Propionibacterium_acidipropionici_55737.CDS.574

305. L-Valine:2-oxoglutarate aminotransferase (rxn00903_c0), EC 2.6.1.42, 2.6.1.6
   2-Oxoglutarate + L-Valine <-> L-Glutamate + 3-Methyl-2-oxobutanoate  (cytoplasm)
   Genes: Propionibacterium_acidipropionici_55737.CDS.265

306. L-Leucine:2-oxoglutarate aminotransferase (rxn00806_c0), EC 2.6.1.42, 2.6.1.6, 2.6.1.67
   2-Oxoglutarate + L-Leucine <-> L-Glutamate + 4MOP  (cytoplasm)
   Genes: Propionibacterium_acidipropionici_55737.CDS.265

307. L-Isoleucine:2-oxoglutarate aminotransferase (rxn01575_c0), EC 2.6.1.42
   2-Oxoglutarate + L-Isoleucine <-> L-Glutamate + 3MOP  (cytoplasm)
   Genes: Propionibacterium_acidipropionici_55737.CDS.265

308. N-Succinyl-L-2,6-diaminoheptanedioate:2-ocoglytarate (rxn03087_c0), EC 2.6.1.17
   2-Oxoglutarate + N-Succinyl-L-2,6-diaminopimelate <-> L-Glutamate + N-Succinyl-L-2-amino-6-oxopimelate  (cytoplasm)
   Genes: Propionibacterium_acidipropionici_55737.CDS.288 or Propionibacterium_acidipropionici_55737.CDS.1117

309. ATP:L-glutamate 5-phosphotransferase (rxn00179_c0), EC 2.7.2.11
   ATP + L-Glutamate + H+ -> ADP + L-Glutamyl 5-phosphate  (cytoplasm)
   Genes: Propionibacterium_acidipropionici_55737.CDS.3472

310. L-Glutamate-5-semialdehyde:NADP+ 5-oxidoreductase (phosphorylationg) (rxn02373_c0), EC 1.2.1.41
   NADPH + L-Glutamyl 5-phosphate -> NADP + Phosphate + L-Glutamate5-semialdehyde  (cytoplasm)
   Genes: Propionibacterium_acidipropionici_55737.CDS.3473

311. L-Glutamate 5-semialdehyde:NAD+ oxidoreductase (rxn00183_c0), EC 1.2.1.88, 1.5.1.12
   H2O + NAD + L-Glutamate5-semialdehyde -> NADH + L-Glutamate + 2 H+  (cytoplasm)
   Genes: Propionibacterium_acidipropionici_55737.CDS.3277

312. L-Phenylalanine:2-oxoglutarate aminotransferase (rxn00493_c0), EC 2.6.1.1, 2.6.1.5, 2.6.1.57
   2-Oxoglutarate + L-Phenylalanine <-> L-Glutamate + Phenylpyruvate  (cytoplasm)
   Genes: Propionibacterium_acidipropionici_55737.CDS.447 or Propionibacterium_acidipropionici_55737.CDS.2205

313. 3-Phosphoserine:2-oxoglutarate aminotransferase (rxn02914_c0), EC 2.6.1.52
   2-Oxoglutarate + phosphoserine <-> L-Glutamate + 3-Phosphonooxypyruvate  (cytoplasm)
   Genes: Propionibacterium_acidipropionici_55737.CDS.3079

314. GLUt2 (rxn05297_c0)
   L-Glutamate (S_cpd00023_ext) + H+ (S_cpd00067_ext) <-> L-Glutamate (S_cpd00023_c0) + H+ (S_cpd00067_c0)  (cytoplasm)
   Genes: Propionibacterium_acidipropionici_55737.CDS.2641

315. adenosylcobyric acid synthase (glutamine-hydrolysing) (rxn03540_c0), EC 6.3.5.10
   4 H2O + 4 ATP + 4 L-Glutamine + Adenosyl cobyrinate diamide <-> 4 ADP + 4 Phosphate + 4 L-Glutamate + 4 H+ + Adenosylcobyric acid  (cytoplasm)
   Genes: Propionibacterium_acidipropionici_55737.CDS.2962

316. 2-keto-4-methylthiobutyrate transamination (rxn05108_c0), EC 2.6.1.5, 2.6.1.57
   L-Glutamate + 4-methylthio 2-oxobutyrate <-> 2-Oxoglutarate + L-Methionine  (cytoplasm)
   Genes: Open_problem

317. 2-oxoglutarate transport in via proton symport (rxn05493_c0), EC 2.A.1.6.-
   2-Oxoglutarate (S_cpd00024_ext) + H+ (S_cpd00067_ext) <-> 2-Oxoglutarate (S_cpd00024_c0) + H+ (S_cpd00067_c0)  (cytoplasm)
   Genes: Transporters_added_without_gene_assignment

318. putrescine:2-oxoglutarate aminotransferase (rxn00856_c0), EC 2.6.1.29, 2.6.1.82
   2-Oxoglutarate + Putrescine <-> L-Glutamate + 4-Aminobutanal  (cytoplasm)
   Genes: Open_problem

319. 5-Aminopentanoate:2-oxoglutarate aminotransferase (rxn01631_c0), EC 2.6.1.48
   2-Oxoglutarate + 5-Aminopentanoate <-> L-Glutamate + 5-Oxopentanoate  (cytoplasm)
   Genes: Propionibacterium_acidipropionici_55737.CDS.3323 or Propionibacterium_acidipropionici_55737.CDS.1803

320. Spontaneous 5-oxoproline formation from glutamate (rxnnew90_c0)
   L-Glutamate -> H2O + 5-Oxoproline  (cytoplasm)
   Genes: none (spontaneous)

321. 5-Oxoproline amidohydrolase (ATP-hydrolysing) (rxn00186_c0), EC 3.5.2.9
   2 H2O + ATP + 5-Oxoproline -> ADP + Phosphate + L-Glutamate + H+  (cytoplasm)
   Genes: Propionibacterium_acidipropionici_55737.CDS.3150 and Propionibacterium_acidipropionici_55737.CDS.3149

322. 5-Aminopentanoate:2-oxoglutarate aminotransferase (rxnnew87_c0)
   Pyruvate + 5-Aminopentanoate <-> L-Alanine + 5-Oxopentanoate  (cytoplasm)
   Genes: Propionibacterium_acidipropionici_55737.CDS.3323 or Propionibacterium_acidipropionici_55737.CDS.1803

323. aminopeptidase (rxn12633_c0), EC 3.4.13.18
   H2O + ala-L-asp-L <-> L-Alanine + L-Aspartate  (cytoplasm)
   Genes: Propionibacterium_acidipropionici_55737.CDS.861 or Propionibacterium_acidipropionici_55737.CDS.1395 or Propionibacterium_acidipropionici_55737.CDS.1010 or Propionibacterium_acidipropionici_55737.CDS.1224 or Propionibacterium_acidipropionici_55737.CDS.3329

324. aminopeptidase (rxn12642_c0), EC 3.4.13.18
   H2O + Ala-His <-> L-Alanine + L-Histidine  (cytoplasm)
   Genes: Propionibacterium_acidipropionici_55737.CDS.861 or Propionibacterium_acidipropionici_55737.CDS.1395 or Propionibacterium_acidipropionici_55737.CDS.1010 or Propionibacterium_acidipropionici_55737.CDS.1224 or Propionibacterium_acidipropionici_55737.CDS.3329

325. aminopeptidase (rxn12639_c0), EC 3.4.13.18
   H2O + Ala-Gln <-> L-Alanine + L-Glutamine  (cytoplasm)
   Genes: Propionibacterium_acidipropionici_55737.CDS.861 or Propionibacterium_acidipropionici_55737.CDS.1395 or Propionibacterium_acidipropionici_55737.CDS.1010 or Propionibacterium_acidipropionici_55737.CDS.1224 or Propionibacterium_acidipropionici_55737.CDS.3329

326. L-Alanine:NAD+ oxidoreductase (deaminating) (rxn00278_c0), EC 1.4.1.1
   H2O + NAD + L-Alanine <-> NADH + NH3 + Pyruvate + H+  (cytoplasm)
   Genes: Propionibacterium_acidipropionici_55737.CDS.1984

327. N-Acetyl-D-glucosamine transport via PEP:Pyr PTS (rxn05485_c0)
   Phosphoenolpyruvate + N-Acetyl-D-glucosamine <-> Pyruvate + N-Acetyl-D-glucosamine 6-phosphate  (cytoplasm)
   Genes: (Propionibacterium_acidipropionici_55737.CDS.2897 or Propionibacterium_acidipropionici_55737.CDS.2534) and Propionibacterium_acidipropionici_55737.CDS.2899 and Propionibacterium_acidipropionici_55737.CDS.2535

328. D-mannose transport via PEP:Pyr PTS (rxn05610_c0)
   Phosphoenolpyruvate + D-Mannose <-> Pyruvate + D-mannose-6-phosphate  (cytoplasm)
   Genes: (Propionibacterium_acidipropionici_55737.CDS.2897 or Propionibacterium_acidipropionici_55737.CDS.2534) and Propionibacterium_acidipropionici_55737.CDS.2899 and (Propionibacterium_acidipropionici_55737.CDS.2535 or (Propionibacterium_acidipropionici_55737.CDS.902 and Propionibacterium_acidipropionici_55737.CDS.901 and Propionibacterium_acidipropionici_55737.CDS.900))

329. maltose transport via PEP:Pyr PTS (rxn05607_c0)
   Phosphoenolpyruvate + Maltose <-> Pyruvate + maltose-6-phosphate  (cytoplasm)
   Genes: (Propionibacterium_acidipropionici_55737.CDS.2897 or Propionibacterium_acidipropionici_55737.CDS.2534) and Propionibacterium_acidipropionici_55737.CDS.2899 and Propionibacterium_acidipropionici_55737.CDS.2535

330. arbutin transport via PEP:Pyr PTS (rxn05501_c0)
   Phosphoenolpyruvate + Ursin <-> Pyruvate + Arbutin-6P  (cytoplasm)
   Genes: (Propionibacterium_acidipropionici_55737.CDS.2897 or Propionibacterium_acidipropionici_55737.CDS.2534) and Propionibacterium_acidipropionici_55737.CDS.2899 and Propionibacterium_acidipropionici_55737.CDS.403

331. cellobiose transport via PEP:Pyr PTS (rxn05518_c0)
   Phosphoenolpyruvate + CELB <-> Pyruvate + cellobiose 6-phoshate  (cytoplasm)
   Genes: (Propionibacterium_acidipropionici_55737.CDS.2897 or Propionibacterium_acidipropionici_55737.CDS.2534) and Propionibacterium_acidipropionici_55737.CDS.2899 and Propionibacterium_acidipropionici_55737.CDS.2535

332. pyruvate oxidase (rxnnew01_c0)
   H2O + Pyruvate + Menaquinone 8 -> CO2 + Acetate + Menaquinol 8  (cytoplasm)
   Genes: Propionibacterium_acidipropionici_55737.CDS.889

333. Acetate:CoA ligase (AMP-forming) (rxn00175_c0), EC 6.2.1.1
   ATP + CoA + Acetate + H+ -> PPi + AMP + Acetyl-CoA  (cytoplasm)
   Genes: Propionibacterium_acidipropionici_55737.CDS.177 or Propionibacterium_acidipropionici_55737.CDS.176

334. Acetyl-CoA:L-2,3,4,5-tetrahydrodipicolinate N2-acetyltransferase (rxn03030_c0), EC 2.3.1.89
   H2O + Acetyl-CoA + tetrahydrodipicolinate <-> CoA + L-2-Acetamido-6-oxopimelate  (cytoplasm)
   Genes: Propionibacterium_acidipropionici_55737.CDS.2529

335. Lauroyl-CoA:acetyl-CoA C-acyltransferase (rxn06510_c0), EC 2.3.1.16
   Acetyl-CoA + Lauroyl-CoA <-> CoA + 3-Oxotetradecanoyl-CoA  (cytoplasm)
   Genes: Propionibacterium_acidipropionici_55737.CDS.1698

336. Hexanoyl-CoA:acetyl-CoA C-acyltransferase (rxn03248_c0), EC 2.3.1.16
   Acetyl-CoA + Hexanoyl-CoA <-> CoA + 3-Oxooctanoyl-CoA  (cytoplasm)
   Genes: Propionibacterium_acidipropionici_55737.CDS.1698

337. Propanoyl-CoA:acetyl-CoA C-acyltransferase (rxn00676_c0), EC 2.3.1.16, 2.3.1.9
   Acetyl-CoA + Propionyl-CoA <-> CoA + 2-Methylacetoacetyl-CoA  (cytoplasm)
   Genes: Propionibacterium_acidipropionici_55737.CDS.1698

338. Acetyl-CoA:acetyl-CoA C-acetyltransferase (rxn00874_c0), EC 2.3.1.16, 2.3.1.9
   Acetyl-CoA + Butyryl-CoA <-> CoA + 3-Oxohexanoyl-CoA  (cytoplasm)
   Genes: Propionibacterium_acidipropionici_55737.CDS.1698

339. Decanoyl-CoA:acetyl-CoA C-acyltransferase (rxn03243_c0), EC 2.3.1.16
   Acetyl-CoA + Decanoyl-CoA <-> CoA + 3-Oxododecanoyl-CoA  (cytoplasm)
   Genes: Propionibacterium_acidipropionici_55737.CDS.1698

340. Octanoyl-CoA:acetyl-CoA C-acyltransferase (rxn02680_c0), EC 2.3.1.16
   Acetyl-CoA + Octanoyl-CoA <-> CoA + 3-Oxodecanoyl-CoA  (cytoplasm)
   Genes: Propionibacterium_acidipropionici_55737.CDS.1698

341. rxn05938 (rxn05938_c0), EC 1.2.7.1
   CO2 + Acetyl-CoA + H+ + Reducedferredoxin <-> CoA + Pyruvate + Oxidizedferredoxin  (cytoplasm)
   Genes: Propionibacterium_acidipropionici_55737.CDS.2597

342. pyruvate decarboxylase (acetoin-forming) (rxn13394_c0)
   Pyruvate + H+ + Acetaldehyde <-> CO2 + ACTN  (cytoplasm)
   Genes: Propionibacterium_acidipropionici_55737.CDS.889

343. (R)-Acetoin:NAD+ oxidoreductase (rxn02049_c0), EC 1.1.1.-, 1.1.1.5
   NADP + ACTN <-> NADPH + H+ + DTYL  (cytoplasm)
   Genes: Propionibacterium_acidipropionici_55737.CDS.955

344. rxn11325 (rxn11325_c0)
   DTYL (S_cpd00551_c0) <-> DTYL (S_cpd00551_ext)  (cytoplasm)
   Genes: Transporters_added_without_gene_assignment

345. (R)-acetoin transport via proton symport (rxn10426_c0)
   H+ (S_cpd00067_ext) + ACTN (S_cpd00361_ext) <-> H+ (S_cpd00067_c0) + ACTN (S_cpd00361_c0)  (cytoplasm)
   Genes: Transporters_added_without_gene_assignment

346. (S)-Lactate:NAD+ oxidoreductase (rxn00499_c0), EC 1.1.1.27
   NADH + Pyruvate + H+ -> NAD + L-Lactate  (cytoplasm)
   Genes: Propionibacterium_acidipropionici_55737.CDS.2173 or Propionibacterium_acidipropionici_55737.CDS.2176

347. (S)-lactaldehyde:NAD+ oxidoreductase (rxn01053_c0), EC 1.2.1.-, 1.2.1.21, 1.2.1.22
   H2O + NAD + L-Lactaldehyde <-> NADH + 2 H+ + L-Lactate  (cytoplasm)
   Genes: Propionibacterium_acidipropionici_55737.CDS.2750

348. L-Lactate dehydrogenase (ubiquinone) (rxn08792_c0), EC 1.1.2.3
   L-Lactate + Ubiquinone-8 -> Pyruvate + Ubiquinol-8  (cytoplasm)
   Genes: Propionibacterium_acidipropionici_55737.CDS.2605 and Propionibacterium_acidipropionici_55737.CDS.2606 and Propionibacterium_acidipropionici_55737.CDS.2604

349. ATP:pyruvate O2-phosphotransferase (rxn00148_c0), EC 2.7.1.40
   ATP + Pyruvate <-> ADP + Phosphoenolpyruvate  (cytoplasm)
   Genes: Propionibacterium_acidipropionici_55737.CDS.3434

350. 2-Phospho-D-glycerate hydro-lyase (rxn00459_c0), EC 4.2.1.11
   2-Phospho-D-glycerate <-> H2O + Phosphoenolpyruvate  (cytoplasm)
   Genes: Propionibacterium_acidipropionici_55737.CDS.2201 or Propionibacterium_acidipropionici_55737.CDS.3167

351. Phosphoenolpyruvate:D-erythrose-4-phosphate (rxn01332_c0), EC 2.5.1.54, 4.1.2.15
   H2O + Phosphoenolpyruvate + D-Erythrose4-phosphate -> Phosphate + H+ + DAHP  (cytoplasm)
   Genes: Propionibacterium_acidipropionici_55737.CDS.3385

352. 2-Dehydro-3-deoxy-D-arabino-heptonate 7-phosphate phosphate-lyase (rxn02212_c0), EC 4.2.3.4
   DAHP -> Phosphate + H+ + 5-Dehydroquinate  (cytoplasm)
   Genes: Propionibacterium_acidipropionici_55737.CDS.483

353. 3-Dehydroquinate hydro-lyase (rxn02213_c0), EC 4.2.1.10
   5-Dehydroquinate -> H2O + 3-Dehydroshikimate  (cytoplasm)
   Genes: Propionibacterium_acidipropionici_55737.CDS.1079

354. Shikimate:NADP+ 5-oxidoreductase (rxn01740_c0), EC 1.1.1.25, 1.1.1.282
   NADP + Shikimate <-> NADPH + H+ + 3-Dehydroshikimate  (cytoplasm)
   Genes: Propionibacterium_acidipropionici_55737.CDS.480

355. Phosphoenolpyruvate:3-phosphoshikimate (rxn02476_c0), EC 2.5.1.19
   Phosphoenolpyruvate + 3-phosphoshikimate <-> Phosphate + H+ + 5-O-1-Carboxyvinyl-3-phosphoshikimate  (cytoplasm)
   Genes: Propionibacterium_acidipropionici_55737.CDS.336

356. 5-O-(1-Carboxyvinyl)-3-phosphoshikimate phosphate-lyase (rxn01255_c0), EC 4.2.3.5
   5-O-1-Carboxyvinyl-3-phosphoshikimate -> Phosphate + H+ + Chorismate  (cytoplasm)
   Genes: Propionibacterium_acidipropionici_55737.CDS.481

357. Chorismate hydroxymutase (rxn01258_c0), EC 5.4.4.2, 5.4.99.6
   Chorismate <-> Isochorismate  (cytoplasm)
   Genes: Propionibacterium_acidipropionici_55737.CDS.172 or Propionibacterium_acidipropionici_55737.CDS.1320

358. Chorismate pyruvate-lyase (amino-accepting) (rxn00727_c0), EC 4.1.3.27
   L-Glutamine + Chorismate -> Pyruvate + L-Glutamate + H+ + Anthranilate  (cytoplasm)
   Genes: Propionibacterium_acidipropionici_55737.CDS.2648 and Propionibacterium_acidipropionici_55737.CDS.428

359. ATP:pyruvate,water phosphotransferase (rxn00147_c0), EC 2.7.9.2
   H2O + ATP + Pyruvate -> Phosphate + AMP + Phosphoenolpyruvate + H+  (cytoplasm)
   Genes: Propionibacterium_acidipropionici_55737.CDS.1353

360. Pyrophosphate:oxaloacetate carboxy-lyase (transphosphorylating) (rxn00252_c0), EC 4.1.1.38
   Phosphate + CO2 + Phosphoenolpyruvate -> PPi + Oxaloacetate  (cytoplasm)
   Genes: Propionibacterium_acidipropionici_55737.CDS.593

361. (S)-malate:NAD+ oxidoreductase (rxn00248_c0), EC 1.1.1.299, 1.1.1.37
   NAD + L-Malate <-> NADH + Oxaloacetate + H+  (cytoplasm)
   Genes: Propionibacterium_acidipropionici_55737.CDS.1137

362. (S)-2-Methyl-3-oxopropanoyl-CoA:pyruvate carboxyltransferase (rxn00678_c0), EC 2.1.3.1
   Pyruvate + D-methylmalonyl-CoA <-> Oxaloacetate + Propionyl-CoA  (cytoplasm)
   Genes: Propionibacterium_acidipropionici_55737.CDS.2892 and Propionibacterium_acidipropionici_55737.CDS.2893 and Propionibacterium_acidipropionici_55737.CDS.2894 and Propionibacterium_acidipropionici_55737.CDS.2895

363. Butyryl-CoA:pyruvate carboxytransferase (rxnnew09_c0)
   Oxaloacetate + Butyryl-CoA <-> Pyruvate + Ethylmalonyl-CoA  (cytoplasm)
   Genes: Propionibacterium_acidipropionici_55737.CDS.2892 and Propionibacterium_acidipropionici_55737.CDS.2893 and Propionibacterium_acidipropionici_55737.CDS.2894 and Propionibacterium_acidipropionici_55737.CDS.2895

364. ATP:pyruvate,orthophosphate phosphotransferase (rxn00151_c0), EC 2.7.9.1
   ATP + Phosphate + Pyruvate + H+ -> PPi + AMP + Phosphoenolpyruvate  (cytoplasm)
   Genes: Propionibacterium_acidipropionici_55737.CDS.2795

365. Pyrophosphate:oxaloacetate carboxy-lyase multifunctionality in absence of CO2 (rxnnew03_c0)
   Phosphate + Phosphoenolpyruvate + H+ -> PPi + Pyruvate  (cytoplasm)
   Genes: Propionibacterium_acidipropionici_55737.CDS.593

366. Pyruvate:carbon-dioxide ligase (ADP-forming) (rxn00250_c0), EC 6.4.1.1
   ATP + Pyruvate + H2CO3 -> ADP + Phosphate + Oxaloacetate + H+  (cytoplasm)
   Genes: Propionibacterium_acidipropionici_55737.CDS.2177

367. L-Aspartate:2-oxoglutarate aminotransferase (rxn01270_c0), EC 2.6.1.57, 2.6.1.78
   Oxaloacetate + Pretyrosine <-> L-Aspartate + Prephenate  (cytoplasm)
   Genes: Propionibacterium_acidipropionici_55737.CDS.2205 or Propionibacterium_acidipropionici_55737.CDS.3124

368. Carbamoyl-phosphate:L-aspartate carbamoyltransferase (rxn01018_c0), EC 2.1.3.2
   L-Aspartate + Carbamoylphosphate -> Phosphate + 2 H+ + N-Carbamoyl-L-aspartate  (cytoplasm)
   Genes: Propionibacterium_acidipropionici_55737.CDS.2024

369. (S)-Dihydroorotate amidohydrolase (rxn01465_c0), EC 3.5.2.3
   H2O + S-Dihydroorotate <-> H+ + N-Carbamoyl-L-aspartate  (cytoplasm)
   Genes: Propionibacterium_acidipropionici_55737.CDS.760

370. L-Aspartic acid:oxygen oxidoreductase (deaminating) (rxn00262_c0), EC 1.4.3.16, 1.4.3.2
   H2O + O2 + L-Aspartate -> NH3 + H2O2 + Oxaloacetate  (cytoplasm)
   Genes: Propionibacterium_acidipropionici_55737.CDS.811

371. L-aspartate oxidase (rxn00338_c0), EC 1.4.3.16
   O2 + L-Aspartate -> H2O2 + H+ + Iminoaspartate  (cytoplasm)
   Genes: Propionibacterium_acidipropionici_55737.CDS.811

372. 1-(5-Phosphoribosyl)-5-amino-4-carboxyimidazole:L-aspartate ligase (rxn03147_c0), EC 6.3.2.6
   ATP + L-Aspartate + 5'-Phosphoribosyl-4-carboxy-5-aminoimidazole -> ADP + Phosphate + 2 H+ + SAICAR  (cytoplasm)
   Genes: Propionibacterium_acidipropionici_55737.CDS.1398

373. 1-(5'-Phosphoribosyl)-5-amino-4-(N-succinocarboxamide)-imidazole (rxn03136_c0), EC 4.3.2.2
   SAICAR <-> Fumarate + AICAR  (cytoplasm)
   Genes: Propionibacterium_acidipropionici_55737.CDS.1402

374. N6-(1,2-Dicarboxyethyl)AMP AMP-lyase (rxn00800_c0), EC 4.3.2.2
   Adenylosuccinate <-> AMP + Fumarate  (cytoplasm)
   Genes: Propionibacterium_acidipropionici_55737.CDS.1402

375. (S)-Malate hydro-lyase (rxn00799_c0), EC 4.2.1.2
   L-Malate <-> H2O + Fumarate  (cytoplasm)
   Genes: Propionibacterium_acidipropionici_55737.CDS.2013

376. fumarate reductase (rxnnew11_c0)
   2 H+ + Fumarate + Menaquinol 8 <-> Succinate + 2 H+ + Menaquinone 8  (cytoplasm)
   Genes: Propionibacterium_acidipropionici_55737.CDS.853 and Propionibacterium_acidipropionici_55737.CDS.854 and Propionibacterium_acidipropionici_55737.CDS.855

377. Propanoyl-CoA: succinate CoA-transferase (rxn09174_c0), EC 2.8.3.-
   Succinate + Propionyl-CoA <-> Succinyl-CoA + Propionate  (cytoplasm)
   Genes: Propionibacterium_acidipropionici_55737.CDS.2790

378. succinyl-CoA:enzyme N6-(dihydrolipoyl)lysine S-succinyltransferase (rxn01872_c0), EC 2.3.1.61
   Succinyl-CoA + Dihydrolipoamide <-> CoA + S-Succinyldihydrolipoamide  (cytoplasm)
   Genes: Propionibacterium_acidipropionici_55737.CDS.345

379. (R)-2-Methyl-3-oxopropanoyl-CoA CoA-carbonylmutase (rxn00602_c0), EC 5.4.99.2
   L-methylmalonyl-CoA <-> Succinyl-CoA  (cytoplasm)
   Genes: Propionibacterium_acidipropionici_55737.CDS.3259 and Propionibacterium_acidipropionici_55737.CDS.3260

380. Acetate:CoA transferase (rxnnew10_c0)
   Acetate + Succinyl-CoA <-> Acetyl-CoA + Succinate  (cytoplasm)
   Genes: Propionibacterium_acidipropionici_55737.CDS.2790

381. acetyl-CoA:enzyme N6-(dihydrolipoyl)lysine S-acetyltransferase (rxn01871_c0), EC 2.3.1.12
   Acetyl-CoA + Dihydrolipoamide <-> CoA + S-Acetyldihydrolipoamide  (cytoplasm)
   Genes: Propionibacterium_acidipropionici_55737.CDS.3352

382. acetaldehyde:NAD+ oxidoreductase (CoA-acetylating) (rxn00171_c0), EC 1.2.1.10
   NAD + CoA + Acetaldehyde <-> NADH + Acetyl-CoA + H+  (cytoplasm)
   Genes: Propionibacterium_acidipropionici_55737.CDS.1139

383. Butanoyl-CoA:acetate CoA-transferase (rxn00875_c0), EC 2.8.3.8
   Acetate + Butyryl-CoA <-> Acetyl-CoA + Butyrate  (cytoplasm)
   Genes: Propionibacterium_acidipropionici_55737.CDS.2790

384. Succinyl-CoA:glycine C-succinyl-transferase(decarboxylating) (rxn00274_c0), EC 2.3.1.29
   Acetyl-CoA + Glycine <-> CoA + L-2-Amino-acetoacetate  (cytoplasm)
   Genes: Propionibacterium_acidipropionici_55737.CDS.2947

385. L-2-amino-3-oxobutanoate decarboxylation (spontaneous) (rxn02666_c0)
   H+ + L-2-Amino-acetoacetate -> CO2 + Aminoacetone  (cytoplasm)
   Genes: none (spontaneous)

386. L-Threonine:NAD+ oxidoreductase (rxn01068_c0), EC 1.1.1.103
   NAD + L-Threonine <-> NADH + H+ + L-2-Amino-acetoacetate  (cytoplasm)
   Genes: Propionibacterium_acidipropionici_55737.CDS.2946

387. serine O-acetyltransferase (rxn00423_c0), EC 2.3.1.30
   Acetyl-CoA + L-Serine -> CoA + O-Acetyl-L-serine  (cytoplasm)
   Genes: Propionibacterium_acidipropionici_55737.CDS.1168 or Propionibacterium_acidipropionici_55737.CDS.377

388. cysteine synthase (Thiosulfate) (rxn05733_c0), EC 2.5.1.47, 2.5.1.49
   H2S2O3 + O-Acetyl-L-serine + trdrd -> Acetate + Sulfite + L-Cysteine + trdox  (cytoplasm)
   Genes: Propionibacterium_acidipropionici_55737.CDS.2458 or Propionibacterium_acidipropionici_55737.CDS.792

389. N2-Acetyl-L-ornithine amidohydrolase (rxn00469_c0), EC 3.5.1.14, 3.5.1.16
   H2O + N-Acetylornithine <-> Acetate + Ornithine  (cytoplasm)
   Genes: Propionibacterium_acidipropionici_55737.CDS.1799

390. O-Acetyl-L-homoserine succinate-lyase (adding cysteine) (rxn02302_c0), EC 2.5.1.48
   L-Cysteine + O-Acetyl-L-homoserine <-> Acetate + H+ + Cystathionine  (cytoplasm)
   Genes: Propionibacterium_acidipropionici_55737.CDS.2927

391. acetate transport in/out via proton symport (rxn05488_c0), EC 2.A.1.13.-
   Acetate (S_cpd00029_ext) + H+ (S_cpd00067_ext) <-> Acetate (S_cpd00029_c0) + H+ (S_cpd00067_c0)  (cytoplasm)
   Genes: Transporters_added_without_gene_assignment

392. N-Acetyl-D-galactosamine 6-phosphate amidohydrolase (rxn03504_c0), EC 3.5.1.25
   H2O + N-Acetyl-D-galactosamine 6-phosphate <-> Acetate + D-Galactosamine 6-phosphate  (cytoplasm)
   Genes: Propionibacterium_acidipropionici_55737.CDS.3080

393. acetyl-CoA: 4-hydroxybutanoate CoA transferase (rxn03641_c0), EC 2.8.3.-
   Acetyl-CoA + 4-Hydroxybutanoate <-> Acetate + 4-Hydroxybutyryl-CoA  (cytoplasm)
   Genes: Propionibacterium_acidipropionici_55737.CDS.566

394. N6-Acetyl-LL-2,6-diaminoheptanedioate amidohydrolase (rxn01972_c0), EC 3.5.1.47
   H2O + N-acetyl-LL-2,6-diaminopimelate <-> Acetate + LL-2,6-Diaminopimelate  (cytoplasm)
   Genes: Propionibacterium_acidipropionici_55737.CDS.2476 or Propionibacterium_acidipropionici_55737.CDS.2866 or Propionibacterium_acidipropionici_55737.CDS.1921 or Propionibacterium_acidipropionici_55737.CDS.3124

395. N-Succinyl-LL-2,6-diaminoheptanedioate amidohydrolase (rxn01973_c0), EC 3.5.1.18
   H2O + N-Succinyl-L-2,6-diaminopimelate <-> Succinate + LL-2,6-Diaminopimelate  (cytoplasm)
   Genes: Propionibacterium_acidipropionici_55737.CDS.3303

396. succinate dehydrogenase (irreversible) (rxn09272_c0), EC 1.3.5.1, 1.3.99.1
   Succinate + Ubiquinone-8 -> Fumarate + Ubiquinol-8  (cytoplasm)

397. Succinate:(acceptor) oxidoreductase (rxn00288_c0), EC 1.3.99.1
   Fumarate + FADH2 -> FAD + Succinate  (cytoplasm)
   Genes: Propionibacterium_acidipropionici_55737.CDS.853 and Propionibacterium_acidipropionici_55737.CDS.854 and Propionibacterium_acidipropionici_55737.CDS.855

398. O-Succinyl-L-homoserine succinate-lyase (adding cysteine) (rxn01816_c0), EC 2.5.1.48
   Succinate + H+ + Cystathionine <-> L-Cysteine + O-Succinyl-L-homoserine  (cytoplasm)
   Genes: Propionibacterium_acidipropionici_55737.CDS.2927

399. phosphopantothenate-cysteine ligase (rxn09177_c0), EC 6.3.2.5
   CTP + L-Cysteine + 4-phosphopantothenate -> PPi + CMP + (R)-4'-Phosphopantothenoyl-L-cysteine  (cytoplasm)
   Genes: Propionibacterium_acidipropionici_55737.CDS.490

400. N-[(R)-4'-Phosphopantothenoyl]-L-cysteine carboxy-lyase (rxn02341_c0), EC 4.1.1.36
   H+ + (R)-4'-Phosphopantothenoyl-L-cysteine -> CO2 + Phosphopantetheine  (cytoplasm)
   Genes: Propionibacterium_acidipropionici_55737.CDS.490

401. ATP:pantetheine-4'-phosphate adenylyltransferase (rxn02175_c0), EC 2.7.7.3
   ATP + Phosphopantetheine -> PPi + Dephospho-CoA  (cytoplasm)
   Genes: Propionibacterium_acidipropionici_55737.CDS.881

402. ATP:dephospho-CoA 3'-phosphotransferase (rxn00100_c0), EC 2.7.1.24
   ATP + Dephospho-CoA -> ADP + CoA  (cytoplasm)
   Genes: Propionibacterium_acidipropionici_55737.CDS.3442

403. (R)-4'-Phosphopantothenate:L-cysteine ligase (rxn12512_c0), EC 6.3.2.5, 6.3.2.51
   ATP + L-Cysteine + 4-phosphopantothenate -> PPi + AMP + (R)-4'-Phosphopantothenoyl-L-cysteine  (cytoplasm)
   Genes: Propionibacterium_acidipropionici_55737.CDS.490

404. L-Cysteine L-homocysteine-lyase (deaminating) (rxn00566_c0), EC 4.1.99.1, 4.4.1.1, 4.4.1.28
   H2O + L-Cysteine -> NH3 + Pyruvate + H2S  (cytoplasm)
   Genes: Propionibacterium_acidipropionici_55737.CDS.2458 or Propionibacterium_acidipropionici_55737.CDS.792 or Propionibacterium_acidipropionici_55737.CDS.1729

405. trehalose transport via PEP:Pyr PTS (rxn02005_c0)
   Phosphoenolpyruvate + TRHL <-> Pyruvate + Trehalose 6-phosphate  (cytoplasm)
   Genes: (Propionibacterium_acidipropionici_55737.CDS.2897 or Propionibacterium_acidipropionici_55737.CDS.2534) and Propionibacterium_acidipropionici_55737.CDS.2899 and Propionibacterium_acidipropionici_55737.CDS.403

406. 3-Mercaptopyruvate:cyanide sulfurtransferase (rxn02229_c0), EC 2.8.1.2
   Sulfite + Mercaptopyruvate <-> Pyruvate + H+ + H2S2O3  (cytoplasm)
   Genes: Propionibacterium_acidipropionici_55737.CDS.2553

407. L-Alanine:glyoxylate aminotransferase (rxn00272_c0), EC 2.6.1.44
   L-Alanine + Glyoxalate <-> Pyruvate + Glycine  (cytoplasm)
   Genes: Propionibacterium_acidipropionici_55737.CDS.2639